Vitamin B6 metabolism in Bifidobacterium stercoris DSM 24849
Subsystem of AGORA2 Bifidobacterium stercoris DSM 24849, a genome-scale metabolic model of Bifidobacterium stercoris DSM 24849, version 2.01. It holds 8 reactions and 7 genes.

1. Erythrose 4-phosphate dehydrogenase, EC 1.2.1.72
   D-Erythrose 4-phosphate + H2O + NAD+ ⇌ 4-Phospho-D-erythronate + 2 H+ + NADH  (cytosol)
   Genes: g.239977.CDS.319

2. Pyridoxine biosynthesis glutamine amidotransferase, EC 2.4.2.-
   Glyceraldehyde 3-phosphate + L-glutamine + D-ribulose 5-phosphate(2-) → L-glutamate + 3 H2O + H+ + phosphate + Pyridoxal 5-phosphate  (cytosol)
   Genes: g.239977.CDS.1526 or g.239977.CDS.1905

3. O-Phospho-4-hydroxy-L-threonine:2-oxoglutarate aminotransferase, EC 2.6.1.52
   L-glutamate + 2-Oxo-3-hydroxy-4-phosphobutanoate ⇌ 2-Oxoglutarate + O-Phospho-4-hydroxy-L-threonine  (cytosol)
   Genes: g.239977.CDS.1364

4. 4-Hydroxy-L-threonine synthase, EC 4.2.3.1
   H2O + O-Phospho-4-hydroxy-L-threonine → 4-Hydroxy-L-threonine + phosphate  (cytosol)
   Genes: g.239977.CDS.13

5. Pyridoxamine Kinase, EC 2.7.1.35
   ATP + Pyridoxamine → ADP + H+ + Pyridoxamine 5-phosphate  (cytosol)
   Genes: g.239977.CDS.1941 or g.239977.CDS.1620

6. Pyridoxine Kinase, EC 2.7.1.35
   ATP + Pyridoxine → ADP + H+ + Pyridoxine 5-phosphate  (cytosol)
   Genes: g.239977.CDS.1941 or g.239977.CDS.1620

7. Pyridoxamine:Oxygen Oxidoreductase (Deaminating), EC 1.4.3.5
   H2O + O2 + Pyridoxamine ⇌ Hydrogen peroxide + Ammonium + Pyridoxal  (cytosol)

8. Pyridoxal Kinase, EC 2.7.1.35
   ATP + Pyridoxal → ADP + H+ + Pyridoxal 5-phosphate  (cytosol)
   Genes: g.239977.CDS.1941 or g.239977.CDS.1620

Genes: g.239977.CDS.13, g.239977.CDS.319, g.239977.CDS.1364, g.239977.CDS.1526, g.239977.CDS.1905, g.239977.CDS.1941, g.239977.CDS.1620